Pathway: Metabolic pathways - Escherichia coli B REL606 (part 8 of 10)
KEGG pathway ebr01100
Organism: Escherichia coli B REL606 (Prokaryotes > Bacteria > Enterobacteria > Escherichia)
Genes are placed on KEGG's reference pathway by orthology. The organism may not use every step.

## Further reactions
* D-Fructose <=> D-Fructose 6-phosphate. ATP + D-Fructose <=> ADP + D-Fructose 6-phosphate (R00760, EC 2.7.1.4). Catalysed by fructokinase: yajF (ECB_00343).
* D-Fructose 1-phosphate <=> Glycerone phosphate. D-Fructose 1-phosphate <=> Glycerone phosphate + D-Glyceraldehyde (R02568, EC 4.1.2.13). Catalysed by fructose-bisphosphate aldolase, class II: fbaA; fructose-bisphosphate aldolase, class I: fbaB.
* D-Fructose 1-phosphate <=> D-Fructose 1,6-bisphosphate. ATP + D-Fructose 1-phosphate <=> ADP + D-Fructose 1,6-bisphosphate (R13203, EC 2.7.1.56). Catalysed by 1-phosphofructokinase: fruK (ECB_02097).
* D-Mannose <=> D-Mannose 6-phosphate. Protein N(pi)-phospho-L-histidine + D-Mannose <=> Protein histidine + D-Mannose 6-phosphate (R02630, EC 2.7.1.191). Catalysed by mannose PTS system EIIAB component: manX (ECB_01787); mannose PTS system EIIC component: manY (ECB_01788); mannose PTS system EIID component: manZ (ECB_01789).
* D-Fructose <=> D-Fructose 1-phosphate. Protein N(pi)-phospho-L-histidine + D-Fructose <=> Protein histidine + D-Fructose 1-phosphate (R03232, EC 2.7.1.202). Catalysed by fructose PTS system EIIBC or EIIC component: fruA (ECB_02096).
* alpha-D-Glucose <=> beta-D-Glucose (R01602, EC 5.1.3.3). Catalysed by aldose 1-epimerase: galM.
* beta-D-Glucose <=> beta-D-Glucose 6-phosphate. ATP + beta-D-Glucose <=> ADP + beta-D-Glucose 6-phosphate (R01600, EC 2.7.1.2). Catalysed by glucokinase: glk.
* alpha-D-Glucose 6-phosphate <=> alpha-D-Glucose. Protein N(pi)-phospho-L-histidine + D-Glucose <=> Protein histidine + alpha-D-Glucose 6-phosphate (R02738, EC 2.7.1.199). Catalysed by sugar PTS system EIIA component: crr (ECB_02317); glucose PTS system EIICB or EIICBA component: ptsG (ECB_01097); maltose/glucose PTS system EIICB component: malX (ECB_01590).
* CTP <=> CMP. CTP + H2O <=> CMP + Diphosphate (R00515, EC 3.6.1.65, 3.6.1.9, 3.6.1.-). Catalysed by nucleoside triphosphate diphosphatase: mazG; nucleoside triphosphate pyrophosphatase: yhdE (ECB_03107); (d)CTP diphosphatase: nudG (ECB_01728).
* CMP <=> Cytosine. CMP + H2O <=> Cytosine + D-Ribose 5-phosphate (R00510, EC 3.2.2.10). Catalysed by pyrimidine/purine-5'-nucleotide nucleosidase: ygdH.
* CMP <=> Cytidine. CMP + H2O <=> Cytidine + Orthophosphate (R00511, EC 3.1.3.5, 3.1.3.-). Catalysed by 5'-nucleotidase: nagD; 5'/3'-nucleotidase: surE; pyrimidine 5'-nucleotidase: yjjG (ECB_04249); 5'-nucleotidase / UDP-sugar diphosphatase: ushA.
* Cytidine <=> Uridine. Cytidine + H2O <=> Uridine + Ammonia (R01878, EC 3.5.4.5). Catalysed by cytidine deaminase: cdd (ECB_02072).
* Uridine <=> Uracil. Uridine + H2O <=> Uracil + D-Ribose (R01080, EC 3.2.2.8). Catalysed by pyrimidine-specific ribonucleoside hydrolase: rihA (ECB_00617); ribosylpyrimidine nucleosidase: rihB (ECB_02091); non-specific riboncleoside hydrolase: rihC (ECB_00034).
* Uracil <=> Cytosine. Cytosine + H2O <=> Uracil + Ammonia (R00974, EC 3.5.4.1). Catalysed by cytosine/creatinine deaminase: codA (ECB_00291).
* Uracil <=> Pseudouridine 5'-phosphate. Uracil + D-Ribose 5-phosphate <=> Pseudouridine 5'-phosphate + H2O (R01055, EC 4.2.1.70). Catalysed by pseudouridylate synthase: yeiN (ECB_02094).
* Cytidine <=> Cytosine. Cytidine + H2O <=> Cytosine + D-Ribose (R02137, EC 3.2.2.8). Catalysed by pyrimidine-specific ribonucleoside hydrolase: rihA; ribosylpyrimidine nucleosidase: rihB; non-specific riboncleoside hydrolase: rihC.
* Cytidine <=> Cytosine. Cytidine + Orthophosphate <=> Cytosine + alpha-D-Ribose 1-phosphate (R02296, EC 2.4.2.2). Catalysed by purine/pyrimidine-nucleoside phosphorylase: yaiE.
* CMP <=> Cytidine. ATP + Cytidine <=> ADP + CMP (R00513, EC 2.7.1.48). Catalysed by uridine kinase: udk (ECB_01972).
* CMP <=> Cytidine. UTP + Cytidine <=> UDP + CMP (R00516). Catalysed by uridine kinase: udk.
* CMP <=> Cytidine. GTP + Cytidine <=> GDP + CMP (R00517, EC 2.7.1.48). Catalysed by uridine kinase: udk.
* CMP <=> Cytidine. dATP + Cytidine <=> dADP + CMP (R01548). Catalysed by uridine kinase: udk.
* CMP <=> Cytidine. dGTP + Cytidine <=> dGDP + CMP (R02091). Catalysed by uridine kinase: udk.
* CMP <=> Cytidine. dCTP + Cytidine <=> dCDP + CMP (R02371). Catalysed by uridine kinase: udk.
* CMP <=> Cytidine. dUTP + Cytidine <=> dUDP + CMP (R02372). Catalysed by uridine kinase: udk.
* CDP <=> CMP. ATP + CMP <=> ADP + CDP (R00512, EC 2.7.4.25). Catalysed by CMP/dCMP kinase: cmk (ECB_00914).
* dCTP <=> dCMP. dCTP + H2O <=> dCMP + Diphosphate (R01668, EC 3.6.1.65). Catalysed by (d)CTP diphosphatase: nudG.
* dCTP <=> dUTP. dCTP + H2O <=> dUTP + Ammonia (R02325, EC 3.5.4.13). Catalysed by dCTP deaminase: dcd (ECB_01971).
* dUDP <=> dUMP. ATP + dUMP <=> ADP + dUDP (R02098, EC 2.7.4.9). Catalysed by dTMP kinase: tmk.
* dUTP <=> UTP. UTP + Formate <=> dUTP + CO2 + H2O (R11635, EC 1.1.98.6). Catalysed by ribonucleoside-triphosphate reductase (formate): nrdD.
* CTP <=> dCTP. CTP + Formate <=> dCTP + CO2 + H2O (R11636, EC 1.1.98.6). Catalysed by ribonucleoside-triphosphate reductase (formate): nrdD.
* Cadaverine <=> 5-Aminopentanal. Cadaverine + H2O + Oxygen <=> 5-Aminopentanal + Ammonia + Hydrogen peroxide (R06740, EC 1.4.3.21). Catalysed by primary-amine oxidase: tynA (ECB_01358).
* L-Serine <=> D-Serine (R00589, EC 5.1.1.10). Catalysed by amino-acid racemase: ygeA.
* D-Serine <=> Pyruvate. D-Serine <=> Pyruvate + Ammonia (R00221, EC 4.3.1.18). Catalysed by D-serine dehydratase: dsdA (ECB_02276).
* L-Serine <=> Dehydroalanine. L-Serine <=> Dehydroalanine + H2O (R00590, EC 4.3.1.17). Catalysed by L-serine dehydratase: sdaA, sdaB, tdcG.
* L-Serine <=> 5,10-Methylenetetrahydromethanopterin. L-Serine + 5,6,7,8-Tetrahydromethanopterin <=> 5,10-Methylenetetrahydromethanopterin + Glycine + H2O (R09099, EC 2.1.2.1). Catalysed by glycine hydroxymethyltransferase: glyA.
* D-Glycerate <=> 2-Hydroxy-3-oxopropanoate. D-Glycerate + NAD+ <=> 2-Hydroxy-3-oxopropanoate + NADH + H+ (R01745, EC 1.1.1.60). Catalysed by 2-hydroxy-3-oxopropionate reductase: glxR (ECB_00459), garR (ECB_02990).
* D-Glycerate <=> 2-Hydroxy-3-oxopropanoate. D-Glycerate + NADP+ <=> 2-Hydroxy-3-oxopropanoate + NADPH + H+ (R01747, EC 1.1.1.60). Catalysed by 2-hydroxy-3-oxopropionate reductase: glxR, garR.
* Chitin <=> N-Acetyl-D-glucosamine. Chitin + H2O <=> N-Acetyl-D-glucosamine + Chitin (R01206, EC 3.2.1.14). Catalysed by bifunctional chitinase/lysozyme: chiA (ECB_03189).
* Chitin <=> Chitobiose. Chitin + H2O <=> Chitobiose + Chitin (R02334, EC 3.2.1.14). Catalysed by bifunctional chitinase/lysozyme: chiA.
* Chitobiose <=> N-Acetyl-D-glucosamine. Chitobiose + H2O <=> 2 N-Acetyl-D-glucosamine (R00022, EC 3.2.1.52). Catalysed by beta-N-acetylhexosaminidase: nagZ (ECB_01103).
* Uroporphyrinogen I <=> Coproporphyrinogen I. Uroporphyrinogen I <=> Coproporphyrinogen I + 4 CO2 (R04972, EC 4.1.1.37). Catalysed by uroporphyrinogen decarboxylase: hemE.
* Heme <=> Heme O. Heme + H2O + trans,trans-Farnesyl diphosphate <=> Heme O + Diphosphate (R07411, EC 2.5.1.141). Catalysed by heme o synthase: cyoE (ECB_00379).
* Hydroxyproline <=> L-1-Pyrroline-3-hydroxy-5-carboxylate. Hydroxyproline + NAD+ <=> L-1-Pyrroline-3-hydroxy-5-carboxylate + NADH + H+ (R03291, EC 1.5.1.2). Catalysed by pyrroline-5-carboxylate reductase: proC.
* Hydroxyproline <=> L-1-Pyrroline-3-hydroxy-5-carboxylate. Hydroxyproline + NADP+ <=> L-1-Pyrroline-3-hydroxy-5-carboxylate + NADPH + H+ (R03293, EC 1.5.1.2). Catalysed by pyrroline-5-carboxylate reductase: proC.
* alpha-D-Ribose 1-phosphate <=> D-Ribose 5-phosphate (R01057, EC 5.4.2.2, 5.4.2.7). Catalysed by phosphoglucomutase: pgm; phosphopentomutase: yhfW (ECB_03232), deoB (ECB_04259).
* UMP <=> UTP. UTP + H2O <=> UMP + Diphosphate (R00662, EC 3.6.1.9, 3.6.1.-). Catalysed by nucleoside triphosphate diphosphatase: mazG; nucleoside triphosphate pyrophosphatase: yhdE; UTP pyrophosphatase: ygjP (ECB_02954).
* UMP <=> Uridine. UMP + H2O <=> Uridine + Orthophosphate (R00963, EC 3.1.3.5, 3.1.3.-). Catalysed by 5'-nucleotidase: nagD; 5'/3'-nucleotidase: surE; pyrimidine 5'-nucleotidase: yjjG; 5'-nucleotidase / UDP-sugar diphosphatase: ushA.
* UMP <=> Uracil. UMP + Diphosphate <=> Uracil + 5-Phospho-alpha-D-ribose 1-diphosphate (R00966, EC 2.4.2.9). Catalysed by uracil phosphoribosyltransferase: upp (ECB_02390).
* UMP <=> Uridine. UTP + Uridine <=> UDP + UMP (R00967). Catalysed by uridine kinase: udk.
* UMP <=> Uridine. GTP + Uridine <=> GDP + UMP (R00968, EC 2.7.1.48). Catalysed by uridine kinase: udk.
* UMP <=> Uridine. ITP + Uridine <=> IDP + UMP (R00970). Catalysed by uridine kinase: udk.
* UMP <=> Uridine. dGTP + Uridine <=> dGDP + UMP (R01880). Catalysed by uridine kinase: udk.
* UMP <=> Uridine. dTTP + Uridine <=> dTDP + UMP (R02097). Catalysed by uridine kinase: udk.
* UMP <=> Uridine. dCTP + Uridine <=> dCDP + UMP (R02327). Catalysed by uridine kinase: udk.
* UMP <=> Uridine. dUTP + Uridine <=> dUDP + UMP (R02332). Catalysed by uridine kinase: udk.
* UMP <=> Uracil. UMP + H2O <=> Uracil + D-Ribose 5-phosphate (R12955, EC 3.2.2.10). Catalysed by pyrimidine/purine-5'-nucleotide nucleosidase: ygdH.
* Riboflavin <=> FMN. FMN + H2O <=> Riboflavin + Orthophosphate (R00548, EC 3.1.3.102, 3.1.3.2). Catalysed by 4-phytase / acid phosphatase: appA (ECB_00983); acid phosphatase (class B): aphA (ECB_03927); FMN hydrolase / 5-amino-6-(5-phospho-D-ribitylamino)uracil phosphatase: ybjI; FMN hydrolase / 5-amino-6-(5-phospho-D-ribitylamino)uracil phosphatase: yigB.
* Thiamin diphosphate <=> Thiamin monophosphate. Thiamin diphosphate + H2O <=> Thiamin monophosphate + Orthophosphate (R00615, EC 3.6.1.-). Catalysed by ribosome biogenesis GTPase / thiamine phosphate phosphatase: yjeQ.
* Thiamin diphosphate <=> Thiamin triphosphate. Thiamin diphosphate + ADP <=> Thiamin triphosphate + AMP (R11319, EC 2.7.4.3). Catalysed by adenylate kinase: adk.
* Inositol 1-phosphate <=> myo-Inositol. Inositol 1-phosphate + H2O <=> myo-Inositol + Orthophosphate (R01185, EC 3.1.3.25). Catalysed by myo-inositol-1(or 4)-monophosphatase: suhB.
* Menaquinone <=> Menaquinol. Menaquinone + H+ + NADH <=> Menaquinol + NAD+ (R02964, EC 1.6.5.2). Catalysed by NAD(P)H dehydrogenase (quinone): wrbA (ECB_01007); NAD(P)H dehydrogenase (quinone): ytfG (ECB_04083).
* 2-Polyprenyl-6-methoxyphenol <=> 2-Polyprenyl-6-methoxy-1,4-benzoquinone. 2-Polyprenyl-6-methoxyphenol + Oxygen <=> 2-Polyprenyl-6-methoxy-1,4-benzoquinone + H2O (R08773, EC 1.14.13.-). Catalysed by 2-octaprenyl-6-methoxyphenol hydroxylase: ubiH.
* 2-Polyprenyl-6-methoxy-1,4-benzoquinone <=> 2-Polyprenyl-3-methyl-6-methoxy-1,4-benzoquinone. 2-Polyprenyl-6-methoxy-1,4-benzoquinone + S-Adenosyl-L-methionine <=> 2-Polyprenyl-3-methyl-6-methoxy-1,4-benzoquinone + S-Adenosyl-L-homocysteine (R08774). Catalysed by demethylmenaquinone methyltransferase / 2-methoxy-6-polyprenyl-1,4-benzoquinol methylase: ubiE.
* 2-Polyprenyl-3-methyl-6-methoxy-1,4-benzoquinone <=> 2-Polyprenyl-3-methyl-5-hydroxy-6-methoxy-1,4-benzoquinone. 2-Polyprenyl-3-methyl-6-methoxy-1,4-benzoquinone + Reduced acceptor + Oxygen <=> 2-Polyprenyl-3-methyl-5-hydroxy-6-methoxy-1,4-benzoquinone + Acceptor + H2O (R08775, EC 1.14.13.-). Catalysed by 3-demethoxyubiquinol 3-hydroxylase: ubiF.
* Links Ubiquinol and Ubiquinone. 2 Ubiquinol + Oxygen + 4 H+ <=> 2 Ubiquinone + 2 H2O + 4 H+ (R11325, EC 7.1.1.7). Catalysed by cytochrome bd ubiquinol oxidase subunit I: cydA (ECB_00692), appC (ECB_00981); cytochrome bd ubiquinol oxidase subunit II: cydB (ECB_00693), appB (ECB_00982).
* Links Ubiquinol and Ubiquinone. 2 Ubiquinol + Oxygen + 8 H+ <=> 2 Ubiquinone + 2 H2O + 8 H+ (R11335, EC 7.1.1.3). Catalysed by cytochrome o ubiquinol oxidase subunit II: cyoA (ECB_00383); cytochrome o ubiquinol oxidase subunit I: cyoB (ECB_00382).
* meso-2,6-Diaminoheptanedioate <=> UDP-N-acetylmuramoyl-L-alanyl-gamma-D-glutamyl-meso-2,6-diaminopimelate. ATP + UDP-N-acetylmuramoyl-L-alanyl-D-glutamate + meso-2,6-Diaminoheptanedioate <=> ADP + Orthophosphate + UDP-N-acetylmuramoyl-L-alanyl-gamma-D-glutamyl-meso-2,6-diaminopimelate (R02788, EC 6.3.2.13). Catalysed by UDP-N-acetylmuramoyl-L-alanyl-D-glutamate--2,6-diaminopimelate ligase: murE (ECB_00086).
* UDP-N-acetylmuramoyl-L-alanyl-gamma-D-glutamyl-meso-2,6-diaminopimelate <=> UDP-N-acetylmuramoyl-L-alanyl-D-glutamyl-6-carboxy-L-lysyl-D-alanyl-D-alanine. ATP + UDP-N-acetylmuramoyl-L-alanyl-gamma-D-glutamyl-meso-2,6-diaminopimelate + D-Alanyl-D-alanine <=> ADP + Orthophosphate + UDP-N-acetylmuramoyl-L-alanyl-D-glutamyl-6-carboxy-L-lysyl-D-alanyl-D-alanine (R04617, EC 6.3.2.10). Catalysed by UDP-N-acetylmuramoyl-tripeptide--D-alanyl-D-alanine ligase: murF (ECB_00087).
* UDP-N-acetylmuramoyl-L-alanyl-D-glutamyl-6-carboxy-L-lysyl-D-alanyl-D-alanine <=> Undecaprenyl-diphospho-N-acetylmuramoyl-L-alanyl-D-glutamyl-meso-2,6-diaminopimeloyl-D-alanyl-D-alanine. UDP-N-acetylmuramoyl-L-alanyl-D-glutamyl-6-carboxy-L-lysyl-D-alanyl-D-alanine + di-trans,poly-cis-Undecaprenyl phosphate <=> UMP + Undecaprenyl-diphospho-N-acetylmuramoyl-L-alanyl-D-glutamyl-meso-2,6-diaminopimeloyl-D-alanyl-D-alanine (R05630, EC 2.7.8.13). Catalysed by phospho-N-acetylmuramoyl-pentapeptide-transferase: mraY (ECB_00088).
* Undecaprenyl-diphospho-N-acetylmuramoyl-L-alanyl-D-glutamyl-meso-2,6-diaminopimeloyl-D-alanyl-D-alanine <=> Undecaprenyl-diphospho-N-acetylmuramoyl-(N-acetylglucosamine)-L-alanyl-D-glutamyl-meso-2,6-diaminopimeloyl-D-alanyl-D-alanine. Undecaprenyl-diphospho-N-acetylmuramoyl-L-alanyl-D-glutamyl-meso-2,6-diaminopimeloyl-D-alanyl-D-alanine + UDP-N-acetyl-alpha-D-glucosamine <=> Undecaprenyl-diphospho-N-acetylmuramoyl-(N-acetylglucosamine)-L-alanyl-D-glutamyl-meso-2,6-diaminopimeloyl-D-alanyl-D-alanine + UDP (R05032, EC 2.4.1.227). Catalysed by UDP-N-acetylglucosamine--N-acetylmuramyl-(pentapeptide) pyrophosphoryl-undecaprenol N-acetylglucosamine transferase: murG (ECB_00091).
* UDP-glucose <=> D-Glucose 1-phosphate. UDP-glucose + H2O <=> UMP + D-Glucose 1-phosphate (R00287, EC 3.6.1.9). Catalysed by nucleoside triphosphate diphosphatase: mazG.
* Sucrose <=> D-Glucose + D-Fructose. Sucrose + H2O <=> D-Fructose + D-Glucose (R00801, EC 3.2.1.20). Catalysed by alpha-glucosidase: malZ (ECB_00351), ECB_03521.
* alpha,alpha-Trehalose <=> D-Glucose. alpha,alpha-Trehalose + H2O <=> 2 D-Glucose (R00010, EC 3.2.1.28). Catalysed by alpha,alpha-trehalase: treA (ECB_01172), treF (ECB_03367).
* UDP-glucose <=> alpha,alpha'-Trehalose 6-phosphate. UDP-glucose + alpha-D-Glucose 6-phosphate <=> UDP + alpha,alpha'-Trehalose 6-phosphate (R02737, EC 2.4.1.15). Catalysed by trehalose 6-phosphate synthase: otsA (ECB_01865).
* alpha,alpha'-Trehalose 6-phosphate <=> D-Glucose. H2O + alpha,alpha'-Trehalose 6-phosphate <=> D-Glucose + D-Glucose 6-phosphate (R00837, EC 3.2.1.122, 3.2.1.93). Catalysed by trehalose-6-phosphate hydrolase: treC (ECB_04107); maltose-6'-phosphate glucosidase: glvG (ECB_03565).
* alpha,alpha'-Trehalose 6-phosphate <=> alpha,alpha-Trehalose. alpha,alpha'-Trehalose 6-phosphate + H2O <=> alpha,alpha-Trehalose + Orthophosphate (R02778, EC 3.1.3.12). Catalysed by trehalose 6-phosphate phosphatase: otsB (ECB_01866).
* UDP-glucose <=> Cellulose. UDP-glucose + Cellulose <=> UDP + Cellulose (R02889, EC 2.4.1.12). Catalysed by cellulose synthase (UDP-forming): yhjO (ECB_03381).
* Cellobiose <=> D-Glucose. Cellobiose + H2O <=> 2 D-Glucose (R00306, EC 3.2.1.21). Catalysed by beta-glucosidase: bglX.
* Cellodextrin <=> Cellobiose. Cellodextrin + (n-2) H2O <=> (n-2) D-Glucose + Cellobiose (R02887, EC 3.2.1.21). Catalysed by beta-glucosidase: bglX.
* beta-D-Glucoside <=> D-Glucose. beta-D-Glucoside + H2O <=> D-Glucose + ROH (R03527, EC 3.2.1.21). Catalysed by beta-glucosidase: bglX.
* D-Glucarate <=> 5-Dehydro-4-deoxy-D-glucarate. D-Glucarate <=> 5-Dehydro-4-deoxy-D-glucarate + H2O (R02752, EC 4.2.1.40). Catalysed by glucarate dehydratase: gudD (ECB_02632).
* 5-Dehydro-4-deoxy-D-glucarate <=> 2-Hydroxy-3-oxopropanoate. 5-Dehydro-4-deoxy-D-glucarate <=> Pyruvate + 2-Hydroxy-3-oxopropanoate (R02754, EC 4.1.2.20). Catalysed by 2-dehydro-3-deoxyglucarate aldolase: garL.
* D-Glucarate <=> 2-Dehydro-3-deoxy-D-glucarate. D-Glucarate <=> 2-Dehydro-3-deoxy-D-glucarate + H2O (R08056, EC 4.2.1.40). Catalysed by glucarate dehydratase: gudD.
* L-Gulonate <=> D-Fructuronate. L-Gulonate + NAD+ <=> D-Fructuronate + NADH + H+ (R10848, EC 1.1.1.380). Catalysed by L-gulonate 5-dehydrogenase: rspB (ECB_01549).
* 3-Dehydro-L-gulonate <=> (4R,5S)-4,5,6-Trihydroxy-2,3-dioxohexanoate. 3-Dehydro-L-gulonate + NAD+ <=> (4R,5S)-4,5,6-Trihydroxy-2,3-dioxohexanoate + NADH + H+ (R02637, EC 1.1.1.130). Catalysed by 3-dehydro-L-gulonate 2-dehydrogenase: yiaK (ECB_03427).
* 3-Dehydro-L-gulonate <=> (4R,5S)-4,5,6-Trihydroxy-2,3-dioxohexanoate. 3-Dehydro-L-gulonate + NADP+ <=> (4R,5S)-4,5,6-Trihydroxy-2,3-dioxohexanoate + NADPH + H+ (R02639, EC 1.1.1.130). Catalysed by 3-dehydro-L-gulonate 2-dehydrogenase: yiaK.
* 3-Dehydro-L-gulonate <=> 3-Dehydro-L-gulonate 6-phosphate. 3-Dehydro-L-gulonate + ATP <=> 3-Dehydro-L-gulonate 6-phosphate + ADP (R07127, EC 2.7.1.53). Catalysed by L-xylulokinase: lyxK (ECB_03432).
* L-Xylulose <=> L-Xylulose 5-phosphate. ATP + L-Xylulose <=> ADP + L-Xylulose 5-phosphate (R01901, EC 2.7.1.53). Catalysed by L-xylulokinase: lyxK.
* L-Xylulose <=> L-Xylulose 1-phosphate. ATP + L-Xylulose <=> ADP + L-Xylulose 1-phosphate (R01902, EC 2.7.1.5). Catalysed by rhamnulokinase: rhaB (ECB_03790).
* L-Xylulose 1-phosphate <=> Glycolaldehyde. L-Xylulose 1-phosphate <=> Glycerone phosphate + Glycolaldehyde (R01785, EC 4.1.2.19). Catalysed by rhamnulose-1-phosphate aldolase: rhaD (ECB_03788).
* L-Arabinose <=> L-Ribulose (R01761, EC 5.3.1.4). Catalysed by L-arabinose isomerase: araA (ECB_00064).
* O-Succinyl-L-homoserine <=> 2-Oxobutanoate. O-Succinyl-L-homoserine + H2O <=> 2-Oxobutanoate + Succinate + Ammonia (R00999, EC 2.5.1.48). Catalysed by cystathionine gamma-synthase: metB.
* O-Succinyl-L-homoserine <=> L-Homocysteine. O-Succinyl-L-homoserine + Hydrogen sulfide <=> L-Homocysteine + Succinate (R01288, EC 2.5.1.48). Catalysed by cystathionine gamma-synthase: metB.
* 3,4-Dihydroxyphenylacetaldehyde <=> 3,4-Dihydroxyphenylacetate. 3,4-Dihydroxyphenylacetaldehyde + NAD+ + H2O <=> 3,4-Dihydroxyphenylacetate + NADH + H+ (R03300, EC 1.2.1.39). Catalysed by phenylacetaldehyde dehydrogenase: feaB.
* 3-Hydroxyanthranilate <=> Cinnavalininate. 2 3-Hydroxyanthranilate + 4 Oxygen <=> Cinnavalininate + 2 Superoxide + 2 Hydrogen peroxide + 2 H+ (R02670, EC 1.11.1.21, 1.11.1.6). Catalysed by catalase: katE (ECB_01701); catalase-peroxidase: katG.
* Nicotinate D-ribonucleotide <=> Nicotinate. Nicotinate D-ribonucleotide + Diphosphate + ADP + Orthophosphate <=> Nicotinate + 5-Phospho-alpha-D-ribose 1-diphosphate + ATP + H2O + H+ (R01724, EC 6.3.4.21). Catalysed by nicotinate phosphoribosyltransferase: pncB (ECB_00935).
* Nicotinate <=> Nicotinamide. Nicotinamide + H2O <=> Nicotinate + Ammonia (R01268, EC 3.5.1.19). Catalysed by nicotinamidase/pyrazinamidase: pncA (ECB_01737).
* Nicotinate D-ribonucleotide <=> Deamino-NAD+. Deamino-NAD+ + H2O <=> AMP + Nicotinate D-ribonucleotide (R03004, EC 3.6.1.22, 3.6.1.9). Catalysed by NAD+ diphosphatase: nudC (ECB_03873); nucleoside triphosphate diphosphatase: mazG.
* Nicotinate D-ribonucleotide <=> Nicotinate D-ribonucleoside. Nicotinate D-ribonucleotide + H2O <=> Nicotinate D-ribonucleoside + Orthophosphate (R03346, EC 3.1.3.5). Catalysed by 5'-nucleotidase: nagD; 5'/3'-nucleotidase: surE; 5'-nucleotidase / UDP-sugar diphosphatase: ushA.
* Nicotinate D-ribonucleoside <=> Nicotinate. Nicotinate D-ribonucleoside + Orthophosphate <=> Nicotinate + alpha-D-Ribose 1-phosphate + H+ (R02295, EC 2.4.2.1). Catalysed by purine-nucleoside phosphorylase: deoD.
* NAD+ <=> NADP+. ATP + NAD+ <=> ADP + NADP+ (R00104, EC 2.7.1.23). Catalysed by NAD+ kinase: ppnK (ECB_02503).
* NAD+ <=> NADP+. NADPH + NAD+ <=> NADP+ + NADH (R00112, EC 1.6.1.1). Catalysed by NAD(P) transhydrogenase: udhA (ECB_03847).
* NAD+ <=> Nicotinamide. NAD+ + Histone N6-acetyl-L-lysine + H2O <=> Nicotinamide + Histone-L-lysine + O-Acetyl-ADP-ribose + H+ (R10633, EC 2.3.1.286). Catalysed by NAD-dependent protein deacetylase/lipoamidase: cobB (ECB_01118).
* NAD+ <=> Nicotinamide. NAD+ + Protein N6-acetyl-L-lysine + H2O <=> Nicotinamide + Protein lysine + O-Acetyl-ADP-ribose + H+ (R10634, EC 2.3.1.286). Catalysed by NAD-dependent protein deacetylase/lipoamidase: cobB.
* NAD+ <=> NADP+. NADPH + NAD+ + H+ <=> NADP+ + NADH + H+ (R13176, EC 7.1.1.1). Catalysed by proton-translocating NAD(P)+ transhydrogenase subunit alpha: pntA (ECB_01572); proton-translocating NAD(P)+ transhydrogenase subunit beta: pntB (ECB_01571).
* dGDP <=> dGTP. dGTP + Pyruvate <=> dGDP + Phosphoenolpyruvate (R01858, EC 2.7.1.40). Catalysed by pyruvate kinase: pykF, pykA.
* dGDP <=> dGMP. ATP + dGMP <=> ADP + dGDP (R02090, EC 2.7.4.8). Catalysed by guanylate kinase: gmk.
* dCDP <=> dCMP. ATP + dCMP <=> ADP + dCDP (R01665, EC 2.7.4.25). Catalysed by CMP/dCMP kinase: cmk.
* L-Galactonate <=> D-Tagaturonate. L-Galactonate + NAD+ <=> D-Tagaturonate + NADH + H+ (R12146, EC 1.1.1.414). Catalysed by L-galactonate 5-dehydrogenase: yjjN (ECB_04235).
* L-Alanine <=> D-Alanine (R00401, EC 5.1.1.1). Catalysed by alanine racemase: dadX (ECB_01165), alr (ECB_03925).
* Formate <=> CO2. Formate + NAD+ <=> H+ + CO2 + NADH (R00519, EC 1.17.1.9). Catalysed by formate dehydrogenase major subunit: fdoG (ECB_03779); formate dehydrogenase iron-sulfur subunit: fdoH (ECB_03778); formate dehydrogenase subunit gamma: fdoI (ECB_03777).
* Formyl-CoA <=> Oxalyl-CoA. Oxalyl-CoA <=> Formyl-CoA + CO2 (R01908, EC 4.1.1.8). Catalysed by oxalyl-CoA decarboxylase: yfdU (ECB_02283).
* Formyl-CoA + Oxalate <=> Oxalyl-CoA + Formate. Formyl-CoA + Oxalate <=> Formate + Oxalyl-CoA (R07290, EC 2.8.3.16). Catalysed by formyl-CoA transferase: yfdW (ECB_02284).
* L-Arginine <=> D-Arginine (R00567, EC 5.1.1.10). Catalysed by amino-acid racemase: ygeA.
* Indole <=> L-Tryptophan. L-Tryptophan + H2O <=> Indole + Pyruvate + Ammonia (R00673, EC 4.1.99.1). Catalysed by tryptophanase: tnaA (ECB_03592).
* Indole <=> L-Tryptophan. L-Serine + Indole <=> L-Tryptophan + H2O (R00674, EC 4.2.1.20). Catalysed by tryptophan synthase alpha chain: trpA; tryptophan synthase beta chain: trpB.
* 3-Dehydroshikimate <=> Shikimate. Shikimate + NAD+ <=> 3-Dehydroshikimate + NADH + H+ (R06847, EC 1.1.1.282). Catalysed by quinate/shikimate dehydrogenase: ydiB.
* Pyridoxal phosphate <=> Pyridoxamine phosphate. Pyridoxamine phosphate + H2O + Oxygen <=> Pyridoxal phosphate + Ammonia + Hydrogen peroxide (R00277, EC 1.4.3.5). Catalysed by pyridoxamine 5'-phosphate oxidase: pdxH.
* Pyridoxamine phosphate <=> Pyridoxamine. ATP + Pyridoxamine <=> ADP + Pyridoxamine phosphate (R02493, EC 2.7.1.35). Catalysed by pyridoxine kinase: pdxY, pdxK.
* D-Glucono-1,5-lactone <=> D-Glucose. D-Glucose + Ubiquinone <=> D-Glucono-1,5-lactone + Ubiquinol (R06620, EC 1.1.5.2). Catalysed by quinoprotein glucose dehydrogenase: gcd (ECB_00123).
* D-Gluconic acid <=> 6-Phospho-D-gluconate. ATP + D-Gluconic acid <=> ADP + 6-Phospho-D-gluconate (R01737, EC 2.7.1.12). Catalysed by gluconokinase: gntK (ECB_03288), idnK (ECB_04134).
* 2-Dehydro-3-deoxy-D-gluconate <=> (4S)-4,6-Dihydroxy-2,5-dioxohexanoate. 2-Dehydro-3-deoxy-D-gluconate + NAD+ <=> (4S)-4,6-Dihydroxy-2,5-dioxohexanoate + NADH + H+ (R01542, EC 1.1.1.127). Catalysed by 2-dehydro-3-deoxy-D-gluconate 5-dehydrogenase: kduD (ECB_02690).
* O-Phospho-L-serine <=> L-Cysteine. O-Phospho-L-serine + Hydrogen sulfide <=> L-Cysteine + Orthophosphate (R07274, EC 2.5.1.47). Catalysed by cysteine synthase: cysK.
* Thiamine <=> Thiamin monophosphate. ATP + Thiamine <=> ADP + Thiamin monophosphate (R02134, EC 2.7.1.89). Catalysed by thiamine kinase: ycfN (ECB_01102).
* Thymine <=> Thymidine. Thymidine + Orthophosphate <=> Thymine + 2-Deoxy-D-ribose 1-phosphate (R01570, EC 2.4.2.2, 2.4.2.4). Catalysed by thymidine phosphorylase: deoA (ECB_04258); purine/pyrimidine-nucleoside phosphorylase: yaiE.
* Thymidine <=> dTMP. ATP + Thymidine <=> ADP + dTMP (R01567, EC 2.7.1.21). Catalysed by thymidine kinase: tdk (ECB_01214).
* dTTP <=> dTMP. dTTP + H2O <=> dTMP + Diphosphate (R11323, EC 3.6.1.9, 3.6.1.-). Catalysed by nucleoside triphosphate diphosphatase: mazG; nucleoside triphosphate pyrophosphatase: yhdE.
* dTMP <=> Thymine. dTMP + H2O <=> Thymine + 2-Deoxy-D-ribose 1-phosphate (R12956, EC 3.2.2.10). Catalysed by pyrimidine/purine-5'-nucleotide nucleosidase: ygdH.
* Thymidine <=> dTMP. dTMP + H2O <=> Thymidine + Orthophosphate (R01569, EC 3.1.3.5, 3.1.3.89, 3.1.3.-). Catalysed by 5'-nucleotidase: nagD; 5'/3'-nucleotidase: surE; 5'-deoxynucleotidase: yfbR; pyrimidine 5'-nucleotidase: yjjG; 5'-nucleotidase / UDP-sugar diphosphatase: ushA.
* 7,8-Diaminononanoate <=> 8-Amino-7-(carboxyamino)nonanoate. 7,8-Diaminononanoate + CO2 <=> 8-Amino-7-(carboxyamino)nonanoate (R12933, EC 6.3.3.3). Catalysed by dethiobiotin synthetase: bioD, ynfK.
* 3-Hydroxypimeloyl-CoA <=> 3-Oxopimeloyl-CoA. 3-Hydroxypimeloyl-CoA + NAD+ <=> 3-Oxopimeloyl-CoA + NADH + H+ (R05305, EC 1.1.1.35). Catalysed by 3-hydroxyacyl-CoA dehydrogenase / enoyl-CoA hydratase / 3-hydroxybutyryl-CoA epimerase: yfcX; 3-hydroxyacyl-CoA dehydrogenase / enoyl-CoA hydratase / 3-hydroxybutyryl-CoA epimerase / enoyl-CoA isomerase: fadB.
* 3-Oxopimeloyl-CoA <=> Glutaryl-CoA. 3-Oxopimeloyl-CoA + CoA <=> Glutaryl-CoA + Acetyl-CoA (R05586, EC 2.3.1.16). Catalysed by acetyl-CoA acyltransferase: yfcY, fadA.
* Biotin <=> Biotinyl-5'-AMP. ATP + Biotin <=> Diphosphate + Biotinyl-5'-AMP (R01074, EC 6.3.4.15). Catalysed by BirA family transcriptional regulator, biotin operon repressor / biotin---[acetyl-CoA-carboxylase] ligase: birA (ECB_03854).
* Biotinyl-5'-AMP <=> Holo-[carboxylase]. Biotinyl-5'-AMP + Apo-[carboxylase] <=> AMP + Holo-[carboxylase] (R05145, EC 6.3.4.15). Catalysed by BirA family transcriptional regulator, biotin operon repressor / biotin---[acetyl-CoA-carboxylase] ligase: birA.
* Allantoate <=> (S)-Ureidoglycine. Allantoate + H2O <=> (S)-Ureidoglycine + Ammonia + CO2 (R02423, EC 3.5.3.9). Catalysed by allantoate deiminase: allC (ECB_00466).
* (S)-Ureidoglycine <=> (S)-Ureidoglycolate. (S)-Ureidoglycine + H2O <=> (S)-Ureidoglycolate + Ammonia (R05554, EC 3.5.3.26). Catalysed by (S)-ureidoglycine aminohydrolase: ylbA (ECB_00465).
* (S)-Ureidoglycolate <=> Urea. (S)-Ureidoglycolate <=> Glyoxylate + Urea (R00776, EC 4.3.2.3). Catalysed by ureidoglycolate lyase: allA (ECB_00455).
* HCO3- <=> CO2. HCO3- + H+ <=> CO2 + H2O (R10092, EC 4.2.1.1). Catalysed by carbonic anhydrase: yadF (ECB_00125), cynT (ECB_00293).
* (S)-Ureidoglycolate <=> Oxalureate. (S)-Ureidoglycolate + NAD+ <=> Oxalureate + NADH + H+ (R02935, EC 1.1.1.350). Catalysed by ureidoglycolate dehydrogenase (NAD+): allD (ECB_00467).
* (S)-Ureidoglycolate <=> Oxalureate. (S)-Ureidoglycolate + NADP+ <=> Oxalureate + NADPH + H+ (R02936, EC 1.1.1.154). Catalysed by ureidoglycolate dehydrogenase (NAD+): allD.
* Starch <=> Dextrin. Starch <=> Dextrin + Maltose (R02112, EC 3.2.1.1). Catalysed by alpha-amylase: malS (ECB_03423).
* Maltodextrin <=> Maltose. Maltodextrin + H2O <=> Maltose (R11262, EC 3.2.1.1). Catalysed by alpha-amylase: malS.
* Maltose <=> D-Glucose. Maltose + H2O <=> 2 D-Glucose (R00028, EC 3.2.1.20). Catalysed by alpha-glucosidase: malZ, ECB_03521.
* Maltose <=> D-Glucose. Amylose + n D-Glucose <=> n Maltose (R05196, EC 2.4.1.25). Catalysed by 4-alpha-glucanotransferase: malQ.
* Tetrahydrobiopterin <=> 7,8-Dihydrobiopterin. Tetrahydrobiopterin + NADP+ <=> 7,8-Dihydrobiopterin + NADPH + H+ (R11765, EC 1.5.1.3). Catalysed by dihydrofolate reductase: folA.
* O-Acetyl-L-serine <=> S-Sulfo-L-cysteine. O-Acetyl-L-serine + Thiosulfate <=> S-Sulfo-L-cysteine + Acetate (R03132, EC 2.5.1.144). Catalysed by S-sulfo-L-cysteine synthase (O-acetyl-L-serine-dependent): cysM (ECB_02321).
* Naringenin <=> Naringenin 7-O-beta-D-glucoside. Naringenin 7-O-beta-D-glucoside + H2O <=> Naringenin + beta-D-Glucose (R13081, EC 3.2.1.21). Catalysed by beta-glucosidase: bglX.
* N-Acetylneuraminate <=> N-Acetyl-D-mannosamine. N-Acetylneuraminate <=> N-Acetyl-D-mannosamine + Pyruvate (R01811, EC 4.1.3.3). Catalysed by N-acetylneuraminate lyase: nanA (ECB_03085).
